Pathway: Monobactam biosynthesis - Bacillus subtilis subsp. subtilis RO-NN-1
KEGG pathway bsr00261
Organism: Bacillus subtilis subsp. subtilis RO-NN-1 (Prokaryotes > Bacteria > Bacilli > Bacillus)
Derived from the reference map by orthology, which does not show that the pathway is active here.
Class: Metabolism > Biosynthesis of other secondary metabolites

Monobactams are beta-lactam antibiotics containing a monocyclic beta-lactam nucleus, which is structurally different from penicillin and cephalosporin core structures with another fused ring. This diagram shows biosynthesis of nocardicin A, a naturally occurring monobactam, via the pentapeptide formed by condensation of L-4-hydroxyphenylglycine (L-pHPG), L-arginine and L-serine. Other naturally occurring monobactams are also shown but the biosynthetic pathway is not yet fully characterized. Sulfazecin and other 3-aminomonobactamic acid derivatives are derived from serine or threonine, and tabtoxinine-beta-lactam is a phytotoxin. Aztreonam, a synthetic monobactam originally isolated as SQ 26,180 from Chromobacterium violaceum, is the first clinically used monobactam.

[Reactions]
* L-4-Hydroxyphenylglycine + L-Arginine + L-Serine => Nocardicin G. 5 ATP + 3 L-4-Hydroxyphenylglycine + L-Arginine + L-Serine + H2O <=> 5 AMP + 5 Diphosphate + Nocardicin G + L-4-Hydroxyphenylglycyl-L-arginine (R10880). Catalysed by MbtH protein: I33_3286.
* L-Aspartate => 4-Phospho-L-aspartate. ATP + L-Aspartate <=> ADP + 4-Phospho-L-aspartate (R00480, EC 2.7.2.4). Catalysed by aspartate kinase: I33_2901, yclM (I33_0434), I33_1863.
* Sulfate => Adenylyl sulfate. ATP + Sulfate <=> Diphosphate + Adenylyl sulfate (R00529, EC 2.7.7.4). Catalysed by sulfate adenylyltransferase: sat (I33_1746), yitA (I33_1227).
* Pyruvate + L-Aspartate 4-semialdehyde => (2S,4S)-4-Hydroxy-2,3,4,5-tetrahydrodipicolinate. L-Aspartate 4-semialdehyde + Pyruvate <=> (2S,4S)-4-Hydroxy-2,3,4,5-tetrahydrodipicolinate + H2O (R10147, EC 4.3.3.7). Catalysed by 4-hydroxy-tetrahydrodipicolinate synthase: dapA (I33_1864).
* (2S,4S)-4-Hydroxy-2,3,4,5-tetrahydrodipicolinate => 2,3,4,5-Tetrahydrodipicolinate. 2,3,4,5-Tetrahydrodipicolinate + NAD+ + H2O <=> (2S,4S)-4-Hydroxy-2,3,4,5-tetrahydrodipicolinate + NADH + H+ (R04198, EC 1.17.1.8). Catalysed by 4-hydroxy-tetrahydrodipicolinate reductase: dapB (I33_2309).
* (2S,4S)-4-Hydroxy-2,3,4,5-tetrahydrodipicolinate => 2,3,4,5-Tetrahydrodipicolinate. 2,3,4,5-Tetrahydrodipicolinate + NADP+ + H2O <=> (2S,4S)-4-Hydroxy-2,3,4,5-tetrahydrodipicolinate + NADPH + H+ (R04199, EC 1.17.1.8). Catalysed by 4-hydroxy-tetrahydrodipicolinate reductase: dapB.

[Other genes on the map]
* asd (I33_1862): aspartate-semialdehyde dehydrogenase [K00133; EC 1.2.1.11]

[Compounds on the reference map, across all species]
S-Adenosyl-L-methionine; Pyruvate; L-Aspartate; Sulfate; L-Arginine; L-Serine; L-Tyrosine; L-Threonine; Adenylyl sulfate; L-Aspartate 4-semialdehyde; Isonocardicin A; 3-(4-Hydroxyphenyl)pyruvate; Nocardicin E; Nocardicin A; 4-Phospho-L-aspartate; (S)-4-Hydroxymandelate; 4-Hydroxyphenylglyoxylate; 2,3,4,5-Tetrahydrodipicolinate; N-Acetyl-L-2-amino-6-oxopimelate; L-4-Hydroxyphenylglycine; SQ 26180; Nocardicin C; Isonocardicin C; Nocardicin G; (2S,4S)-4-Hydroxy-2,3,4,5-tetrahydrodipicolinate; C20911; C20912; C20913; C20914; C20915; C20916; Tabtoxin; Tabtoxinine-beta-lactam; Isotabtoxin; Tabtoxinine-delta-lactam; N1-Acetyl-tabtoxinine-beta-lactam; Sulfazecin; MM 42842; 3alpha-Hydroxy-3-aminoacylmonobactamic acid

[Related pathways]
* Alanine, aspartate and glutamate metabolism; Glycine, serine and threonine metabolism; Lysine biosynthesis; Phenylalanine, tyrosine and tryptophan biosynthesis
